Pantothenate and CoA biosynthesis in Shewanella oneidensis
Subsystem of Shewanella_oneidensis_MR-1_SEED_model (yw595/SEED), a genome-scale metabolic model of Shewanella oneidensis. It holds 12 reactions and 10 genes.
The model file names no subsystems; reactions are grouped by the subsystem or pathway that their identifiers have in BiGG, VMH, KEGG or MetaCyc, so a group may be only a fragment of its pathway.

1. 2,3-Dihydroxy-3-methylbutanoate:NADP+ oxidoreductase (isomerizing) (rxn02186), EC 1.1.1.86
   NADPH + H+ + ALCTT <-> NADP + 2,3-Dihydroxy-isovalerate  (cytosol)
   Genes: peg.3901

2. 2,3-Dihydroxy-3-methylbutanoate hydro-lyase (rxn00898), EC 4.2.1.9
   2,3-Dihydroxy-isovalerate -> H2O + 3-Methyl-2-oxobutanoate  (cytosol)
   Genes: peg.3897

3. 5,10-Methylenetetrahydrofolate:3-methyl-2-oxobutanoate (rxn00912), EC 2.1.2.11
   H2O + 3-Methyl-2-oxobutanoate + 5-10-Methylenetetrahydrofolate <-> Tetrahydrofolate + 2-Dehydropantoate  (cytosol)
   Genes: peg.789

4. (R)-Pantoate:NADP+ 2-oxidoreductase (rxn01790), EC 1.1.1.169
   NADP + Pantoate <-> NADPH + H+ + 2-Dehydropantoate  (cytosol)
   Genes: (peg.3431) or (peg.3901)

5. ATP:pantothenate 4'-phosphotransferase (rxn12510), EC 2.7.1.33
   ATP + PAN <-> ADP + 4-phosphopantothenate  (cytosol)
   Genes: peg.191

6. phosphopantothenate-cysteine ligase (rxn09177), EC 6.3.2.5
   CTP + L-Cysteine + 4-phosphopantothenate -> PPi + CMP + (R)-4'-Phosphopantothenoyl-L-cysteine  (cytosol)
   Genes: peg.3807

7. N-[(R)-4'-Phosphopantothenoyl]-L-cysteine carboxy-lyase (rxn02341), EC 4.1.1.36
   H+ + (R)-4'-Phosphopantothenoyl-L-cysteine -> CO2 + Phosphopantetheine  (cytosol)
   Genes: peg.3807

8. [Acyl-carrier-protein] 4'-pantetheine-phosphohydrolase (rxn06022), EC 3.1.4.14
   H2O + ACP <-> Phosphopantetheine + apo-ACP  (cytosol)
   Genes: peg.2808

9. ATP:pantetheine-4'-phosphate adenylyltransferase (rxn02175), EC 2.7.7.3
   ATP + Phosphopantetheine <-> PPi + Dephospho-CoA  (cytosol)
   Genes: peg.4198

10. ATP:dephospho-CoA 3'-phosphotransferase (rxn00100), EC 2.7.1.24
   ATP + Dephospho-CoA -> ADP + CoA  (cytosol)
   Genes: peg.380

11. CoA:apo-[acyl-carrier-protein] pantetheinephosphotransferase (rxn06023), EC 2.7.8.-, 2.7.8.7
   CoA + apo-ACP <-> Adenosine 3-5-bisphosphate + ACP  (cytosol)
   Genes: peg.1218

12. (R)-4'-Phosphopantothenate:L-cysteine ligase (rxn12512), EC 6.3.2.5
   ATP + L-Cysteine + 4-phosphopantothenate -> PPi + AMP + (R)-4'-Phosphopantothenoyl-L-cysteine  (cytosol)
   Genes: peg.3807